iBsu1147_modify (tibbdc/ecBSU1): Fatty Acid Degradation
Organism: Bacillus subtilis subsp. subtilis str. 168
6 reactions and 11 genes.
The model file names no subsystems; reactions are grouped by the subsystem or pathway that their identifiers have in BiGG, VMH, KEGG or MetaCyc, so a group may be only a fragment of its pathway.

1. Acyl-CoA dehydrogenase, short-chain specific (EC 1.3.99.2) (ACOAD1)
   Crotonoyl-CoA + H+ + NADH → Butanoyl-CoA + NAD+  (cytosol)
   Genes: acdA [BSU37170] or fadE [BSU32820] or ydbM [BSU04520]

2. Enoyl-CoA hydratase (EC 4.2.1.17);enoyl-CoA hydratase(BSU17160);enoyl-CoA hydratase(BSU09880) (ECOAH7p)
   (S)-3-Hydroxyhexadecanoyl-CoA ⇌ H2O + trans-Hexadec-2-enoyl-CoA  (cytosol)
   Genes: fadB [BSU28540] or pksH [BSU17160] or yhaR [BSU09880] or pksI [BSU17170]

3. Long-chain-fatty-acid--CoA ligase (EC 6.2.1.3);Acetoacetyl-CoA synthetase [leucine] (EC 6.2.1.16)|Long-chain-fatty-acid--CoA ligase (EC 6.2.1.3)(BSU18250) (FACOAL140)
   ATP + CoA + H+ + Tetradecanoic acid → AMP + Pyrophosphate + Tetradecanoyl-CoA  (cytosol)
   Genes: lcfB [BSU10270] or lcfA [BSU28560] or ldeI [BSU18250] or pksJ [BSU17180]

4. Acyl-CoA dehydrogenase, short-chain specific (EC 1.3.99.2) (ACOAD2)
   H+ + trans-Hex-2-enoyl-CoA + NADH → Hexanoyl-CoA + NAD+  (cytosol)
   Genes: acdA [BSU37170] or fadE [BSU32820] or ydbM [BSU04520]

5. Acyl-CoA dehydrogenase, short-chain specific (EC 1.3.99.2) (ACOAD3)
   H+ + NADH + trans-Oct-2-enoyl-CoA → NAD+ + Octanoyl-CoA  (cytosol)
   Genes: acdA [BSU37170] or fadE [BSU32820] or ydbM [BSU04520]

6. Acyl-CoA dehydrogenase, short-chain specific (EC 1.3.99.2) (ACOAD6)
   H+ + NADH + trans-Tetradec-2-enoyl-CoA → NAD+ + Tetradecanoyl-CoA  (cytosol)
   Genes: acdA [BSU37170] or fadE [BSU32820] or ydbM [BSU04520]